Aliivibrio_salmonicida_A_A25_bc69_testmultiplegenomes (TheMEMOLab/SalmonMicrobialGenomeAtlas_SMGA): Alanine and aspartate metabolism
Organism: Aliivibrio salmonicida
11 reactions and 16 genes.

reaction | equation | compartment | EC | gene rule | PMID
Alanine glyoxylate aminotransferase (irreversible) | L-alanine + glyoxylate => Glycine + Pyruvate | cytosol | 2.6.1.44 | Aliivibrio_salmonicida_A_A25_bc69__testmultiplegenomes.RAST.CDS.320 | -
Alanine dehydrogenase (EC 1.4.1.1) | L-alanine + Water + Nicotinamide adenine dinucleotide <=> proton + Nicotinamide adenine dinucleotide - reduced + Ammonium + Pyruvate | cytosol | - | Aliivibrio_salmonicida_A_A25_bc69__testmultiplegenomes.RAST.CDS.1917 | -
Alanine Racemase | L-alanine <=> D-alanine | cytosol | 5.1.1.1 | Aliivibrio_salmonicida_A_A25_bc69__testmultiplegenomes.RAST.CDS.269 or Aliivibrio_salmonicida_A_A25_bc69__testmultiplegenomes.RAST.CDS.1054 | -
D-alanine--D-alanine ligase (EC 6.3.2.4) | 2 D-alanine + ATP => ADP + D-Alanyl-D-alanine + proton + hydrogenphosphate | cytosol | - | Aliivibrio_salmonicida_A_A25_bc69__testmultiplegenomes.RAST.CDS.3046 or Aliivibrio_salmonicida_A_A25_bc69__testmultiplegenomes.RAST.CDS.3047 | -
aspartase racemase | D-aspartate <=> L-aspartate | cytosol | 5.1.1.13 | Aliivibrio_salmonicida_A_A25_bc69__testmultiplegenomes.RAST.CDS.1054 | -
Argininosuccinate Synthase | L-aspartate + ATP + L-citrulline => AMP + N(omega)-(L-Arginino)succinate + proton + Diphosphate | cytosol | 6.3.4.5 | Aliivibrio_salmonicida_A_A25_bc69__testmultiplegenomes.RAST.CDS.2586 | -
Argininosuccinate Lyase | N(omega)-(L-Arginino)succinate <=> L-arginine + Fumarate | cytosol | 4.3.2.1 | Aliivibrio_salmonicida_A_A25_bc69__testmultiplegenomes.RAST.CDS.2585 | -
Asparagine Synthase (Glutamine-Hydrolysing) | L-aspartate + ATP + L-glutamine + Water => AMP + L-asparagine + L-glutamate + proton + Diphosphate | cytosol | 6.3.5.4 | Aliivibrio_salmonicida_A_A25_bc69__testmultiplegenomes.RAST.CDS.815 | -
L-Asparagine Amidohydrolase / Cyanoamino Acid Metabolism / Nitrogen Metabolism Ec:3.5.1.1 Ec:3.5.1.38 | L-asparagine + Water => L-aspartate + Ammonium | cytosol | - | Aliivibrio_salmonicida_A_A25_bc69__testmultiplegenomes.RAST.CDS.930 | -
L-aspartase | L-aspartate => Fumarate + Ammonium | cytosol | 4.3.1.1 | Aliivibrio_salmonicida_A_A25_bc69__testmultiplegenomes.RAST.CDS.2636 | -
Aspartate Transaminase | 2-Oxoglutarate + L-aspartate <=> L-glutamate + Oxaloacetate | cytosol | 2.6.1.1 | Aliivibrio_salmonicida_A_A25_bc69__testmultiplegenomes.RAST.CDS.4079 or (Aliivibrio_salmonicida_A_A25_bc69__testmultiplegenomes.RAST.CDS.1626 or Aliivibrio_salmonicida_A_A25_bc69__testmultiplegenomes.RAST.CDS.4155 or Aliivibrio_salmonicida_A_A25_bc69__testmultiplegenomes.RAST.CDS.1142 or Aliivibrio_salmonicida_A_A25_bc69__testmultiplegenomes.RAST.CDS.2330) | -